Transport, Inner Membrane in an organism or community that the file does not name
Subsystem of bin86.mdl (vicru93/Community-scale-metabolic-modelling-in-AD), a genome-scale metabolic model of an organism or community that the file does not name. It holds 13 reactions and 30 genes.
The model file names no subsystems; reactions are grouped by the subsystem or pathway that their identifiers have in BiGG, VMH, KEGG or MetaCyc, so a group may be only a fragment of its pathway.

reaction | equation | compartment | EC | gene rule | PMID
D-glucosamine transport via PEP:Pyr PTS | Phosphoenolpyruvate [cytosol] + GLUM [extracellular space] ⇌ Pyruvate [cytosol] + D-Glucosamine phosphate [cytosol] | several | - | bin86.fa_assembly.RAST.CDS.1533_mRNA and bin86.fa_assembly.RAST.CDS.1534 and bin86.fa_assembly.RAST.CDS.1534_mRNA and bin86.fa_assembly.RAST.CDS.1533 | -
D-fructose transport via PEP:Pyr PTS | Phosphoenolpyruvate [cytosol] + D-Fructose [extracellular space] ⇌ Pyruvate [cytosol] + D-fructose-1-phosphate [cytosol] | several | - | bin86.fa_assembly.RAST.CDS.1533_mRNA and bin86.fa_assembly.RAST.CDS.1534 and bin86.fa_assembly.RAST.CDS.1534_mRNA and bin86.fa_assembly.RAST.CDS.1533 | -
maltose transport via PEP:Pyr PTS | Phosphoenolpyruvate [cytosol] + Maltose [extracellular space] ⇌ Pyruvate [cytosol] + maltose-6-phosphate [cytosol] | several | - | bin86.fa_assembly.RAST.CDS.1533_mRNA and bin86.fa_assembly.RAST.CDS.1534 and bin86.fa_assembly.RAST.CDS.1534_mRNA and bin86.fa_assembly.RAST.CDS.1533 | -
sucrose transport via PEP:Pyr PTS | Phosphoenolpyruvate [cytosol] + Sucrose [extracellular space] ⇌ Pyruvate [cytosol] + 6-Phosphosucrose [cytosol] | several | - | bin86.fa_assembly.RAST.CDS.1533_mRNA and bin86.fa_assembly.RAST.CDS.1534 and bin86.fa_assembly.RAST.CDS.1534_mRNA and bin86.fa_assembly.RAST.CDS.1533 | -
arbutin transport via PEP:Pyr PTS | Phosphoenolpyruvate [cytosol] + Ursin [extracellular space] ⇌ Pyruvate [cytosol] + Arbutin-6P [cytosol] | several | - | bin86.fa_assembly.RAST.CDS.1533_mRNA and bin86.fa_assembly.RAST.CDS.1534 and bin86.fa_assembly.RAST.CDS.1534_mRNA and bin86.fa_assembly.RAST.CDS.1533 | -
nonpolar-amino-acid-transporting ATPase | H2O [cytosol] + ATP [cytosol] + L-Methionine [extracellular space] → ADP [cytosol] + Phosphate [cytosol] + L-Methionine [cytosol] + H+ [cytosol] | several | 3.6.3.22 | bin86.fa_assembly.RAST.CDS.622 and bin86.fa_assembly.RAST.CDS.621_mRNA and bin86.fa_assembly.RAST.CDS.623_mRNA and bin86.fa_assembly.RAST.CDS.621 and bin86.fa_assembly.RAST.CDS.686 and bin86.fa_assembly.RAST.CDS.623 | -
D-methionine transport via ABC system | H2O [cytosol] + ATP [cytosol] + D-Methionine [extracellular space] → ADP [cytosol] + Phosphate [cytosol] + H+ [cytosol] + D-Methionine [cytosol] | several | 7.4.2.j | bin86.fa_assembly.RAST.CDS.623_mRNA and bin86.fa_assembly.RAST.CDS.621 and bin86.fa_assembly.RAST.CDS.621_mRNA and bin86.fa_assembly.RAST.CDS.623 | -
D-glucose transport via PEP:Pyr PTS | D-Glucose [extracellular space] + Phosphoenolpyruvate [cytosol] → Pyruvate [cytosol] + D-glucose-6-phosphate [cytosol] | several | - | bin86.fa_assembly.RAST.CDS.1533_mRNA and bin86.fa_assembly.RAST.CDS.1534 and bin86.fa_assembly.RAST.CDS.1534_mRNA and bin86.fa_assembly.RAST.CDS.1533 | -
Uracil permease | H+ [extracellular space] + Uracil [extracellular space] ⇌ H+ [cytosol] + Uracil [cytosol] | several | 2.A.40.-.- | bin86.fa_assembly.RAST.CDS.989 and bin86.fa_assembly.RAST.CDS.989_mRNA | -
nonpolar-amino-acid-transporting ATPase | H2O [cytosol] + ATP [cytosol] + L-Valine [extracellular space] → ADP [cytosol] + Phosphate [cytosol] + H+ [cytosol] + L-Valine [cytosol] | several | 3.6.3.22 | bin86.fa_assembly.RAST.CDS.760_mRNA and bin86.fa_assembly.RAST.CDS.762 and bin86.fa_assembly.RAST.CDS.762_mRNA and bin86.fa_assembly.RAST.CDS.760 and bin86.fa_assembly.RAST.CDS.761 and bin86.fa_assembly.RAST.CDS.759 and bin86.fa_assembly.RAST.CDS.759_mRNA and bin86.fa_assembly.RAST.CDS.761_mRNA | -
Adenosylcobalamin transport via ABC system (periplasm) | H2O [cytosol] + ATP [cytosol] + Calomide [extracellular space] → ADP [cytosol] + Phosphate [cytosol] + H+ [cytosol] + Calomide [cytosol] | several | 3.6.3.33 | bin86.fa_assembly.RAST.CDS.1084 and bin86.fa_assembly.RAST.CDS.683_mRNA and bin86.fa_assembly.RAST.CDS.1083 and bin86.fa_assembly.RAST.CDS.1082 and bin86.fa_assembly.RAST.CDS.683 | -
D-alanyl-D-alanine (DalaDala) transport via ABC system (periplasm) | H2O [cytosol] + ATP [cytosol] + Ala-Ala [extracellular space] → ADP [cytosol] + Phosphate [cytosol] + H+ [cytosol] + Ala-Ala [cytosol] | several | 3.6.3.23 | bin86.fa_assembly.RAST.CDS.579 and bin86.fa_assembly.RAST.CDS.1970_mRNA and bin86.fa_assembly.RAST.CDS.1971 and bin86.fa_assembly.RAST.CDS.1971_mRNA and bin86.fa_assembly.RAST.CDS.1970 | -
Transport of a-ketoglutarate, extracellular | 2-Oxoglutarate [extracellular space] + H+ [extracellular space] → 2-Oxoglutarate [cytosol] + H+ [cytosol] | several | 2.A.1.6.- | - | -